One subsystem of Recon (CompBtBs/COBRAxy), a genome-scale metabolic model of an organism or community that the file does not name: 4 reactions and 5 genes.

1. Heme Oxygenase 1, EC 1.14.99.3
   3 Oxygen + 5 H+ + 3 NADPH + Protoheme => 3 H2O + 3 NADP+ + Biliverdin + Carbon Monoxide + Iron (Fe2+)  (cytosol)
   Genes: G_3162__46__1 [HMOX1] or G_3163__46__1 [HMOX2]
   Evidence: PMID 16356137
   Note: TDV (4/28/2004) There are conflicting data on how many moles of NADPH consumed per mole of Biliverdine (Tenhunen 1969, Ryter, 2000). Heme oxygenase is a well known enzyme

2. NAD (P)H Biliverdin Reductase, EC 1.3.1.24
   H+ + NADPH + Biliverdin => NADP+ + Bilirubin  (cytosol)
   Genes: G_645__46__1 [BLVRB] or G_644__46__1 [BLVRA]
   Evidence: PMID 12456881, 7656592, 8117274

3. UDP-Glucuronosyltransferase 1-10 Precursor, Cytosol
   Bilirubin + Uridine-5'-Diphosphate-Glucuronate <=> Uridine Diphosphate + Mono(Glucosyluronic Acid)Bilirubin  (cytosol)
   Evidence: PMID 21749716
   Note: taken from RBC model

4. Bilirubin Di-Glucuronide Production
   Mono(Glucosyluronic Acid)Bilirubin + Uridine-5'-Diphosphate-Glucuronate => Bis(Beta-Glucosyluronate)Bilirubin + Uridine Diphosphate  (endoplasmic reticulum)
   Genes: G_54576__46__1 [UGT1A8]
   Evidence: PMID 6806320, 19880533
   Note: production of bilirubin-di-glucuronide in the enterocyte. It is then released into the lumen.

Genes: G_645__46__1, G_644__46__1, G_3162__46__1, G_3163__46__1, G_54576__46__1

Subsystem: Heme degradation